Pathway: Bacterial secretion system - Bifidobacterium breve NCFB 2258
KEGG pathway bbrn03070
Organism: Bifidobacterium breve NCFB 2258 (Prokaryotes > Bacteria > Actinomycetota > Bifidobacterium)
The steps and any description are KEGG's general ones. This genome's genes are matched to them by orthology.
Class: Environmental Information Processing > Membrane transport

Genes:
- B2258_1750: Protein translocase subunit secE [K03073]
- B2258_0961: Protein translocase subunit secG [K03075]
- B2258_1635: Protein translocase subunit secY [K03076]
- B2258_0980: Protein translocase subunit YajC [K03210]
- B2258_1929: Inner membrane protein (Preprotein translocase subunit YidC) [K03217]
- B2258_1151: Protein translocase subunit secA [K03070; EC 7.4.2.8]
- B2258_0220: Cell division protein ftsY [K03110]
- B2258_0352: Signal recognition particle, subunit FFH/SRP54 [K03106; EC 3.6.5.4]
- B2258_1530: TraG/TraD family [K03205; EC 7.4.2.8]
